Fischerella-sp-NIES-3754 (paromita98/RECONSTRUCTION-OF-GENOME-SCALE-METABOLIC-MODEL): C4 photosynthetic carbon assimilation cycle, PEPCK type
Organism: an organism or community that the file does not name
15 reactions and 9 genes.

- H+ + H2CO3 <-> H2O + CO2 in the cytosol. carbonate hydro-lyase (carbon-dioxide-forming) (EC 4.2.1.1), encoded by NZ_AP017305_1_2074672_2073491 and NZ_AP017305_1_2750315_2748834 and NZ_AP017305_1_3434794_3434222 and NZ_AP017305_1_5725277_5725864 and NZ_AP017305_1_5725965_5726483.
- NADP + L-Malate -> CO2 + Pyruvate + NADPH in the cytosol. (S)-Malate:NADP+ oxidoreductase(oxaloacetate-decarboxylating) (EC 1.1.1.40), encoded by NZ_AP017305_1_3159611_3160846.
- Phosphate + Pyruvate + ATP -> PPi + 2 H+ + AMP + Phosphoenolpyruvate in the cytosol. ATP:pyruvate,phosphate phosphotransferase (EC 2.7.9.1), no gene assigned.
- ATP + Oxaloacetate <-> CO2 + ADP + Phosphoenolpyruvate in the cytosol. ATP:oxaloacetate carboxy-lyase (transphosphorylating;phosphoenolpyruvate-forming) (EC 4.1.1.49), no gene assigned.
- H2O + CO2 + Phosphoenolpyruvate -> Phosphate + H+ + Oxaloacetate in the cytosol. phosphate:oxaloacetate carboxy-lyase (adding phosphate;phosphoenolpyruvate-forming) (EC 4.1.1.31), encoded by NZ_AP017305_1_5097998_5094939.
- H+ + Oxaloacetate -> CO2 + Pyruvate in the cytosol. oxaloacetate carboxy-lyase (pyruvate-forming) (EC 1.1.1.38), encoded by NZ_AP017305_1_3159611_3160846.
- 2-Oxoglutarate + L-Alanine <-> Pyruvate + L-Glutamate in the cytosol. L-Alanine:2-oxoglutarate aminotransferase (EC 2.6.1.2), no gene assigned.
- 2-Oxoglutarate + L-Aspartate <-> L-Glutamate + Oxaloacetate in the cytosol. L-Aspartate:2-oxoglutarate aminotransferase (EC 2.6.1.1), encoded by NZ_AP017305_1_3475754_3476911.
- 2-Oxoglutarate + L-Phenylalanine <-> L-Glutamate + Phenylpyruvate in the cytosol. L-Phenylalanine:2-oxoglutarate aminotransferase (EC 2.6.1.1, 2.6.1.57, 2.6.1.27), encoded by NZ_AP017305_1_1701530_1700427 or NZ_AP017305_1_3475754_3476911.
- 2-Oxoglutarate + L-Tyrosine <-> L-Glutamate + p-hydroxyphenylpyruvate in the cytosol. L-Tyrosine:2-oxoglutarate aminotransferase (EC 2.6.1.1), encoded by NZ_AP017305_1_1701530_1700427 or NZ_AP017305_1_3475754_3476911.
- 2-Oxoglutarate + L-Cysteine <-> L-Glutamate + Mercaptopyruvate in the cytosol. L-Cysteine:2-oxoglutarate aminotransferase (EC 2.6.1.1), encoded by NZ_AP017305_1_3475754_3476911.
- 2-Oxoglutarate + L-Cysteate <-> L-Glutamate + 3-Sulfopyruvate in the cytosol. L-Cysteate:2-oxoglutarate aminotransferase (EC 2.6.1.1), encoded by NZ_AP017305_1_3475754_3476911.
- 2-Oxoglutarate + 3-Sulfinoalanine <-> L-Glutamate + 3-Sulfinopyruvate in the cytosol. 3-Sulfino-L-alanine:2-oxoglutarate aminotransferase (EC 2.6.1.1), encoded by NZ_AP017305_1_3475754_3476911.
- 2-Oxoglutarate + (2S,4R)-2-amino-4-hydroxypentanedioate <-> L-Glutamate + (2R)-2-hydroxy-4-oxopentanedioate in the cytosol. L-erythro-4-Hydroxyglutamate:2-oxoglutarate aminotransferase (EC 2.6.1.1), encoded by NZ_AP017305_1_3475754_3476911.
- NADP + L-Malate <-> H+ + NADPH + Oxaloacetate in the cytosol. (S)-Malate:NADP+ oxidoreductase (EC 1.1.1.82), no gene assigned.

Genes: NZ_AP017305_1_2074672_2073491, NZ_AP017305_1_2750315_2748834, NZ_AP017305_1_3434794_3434222, NZ_AP017305_1_5725277_5725864, NZ_AP017305_1_5725965_5726483, NZ_AP017305_1_3159611_3160846, NZ_AP017305_1_5097998_5094939, NZ_AP017305_1_3475754_3476911, NZ_AP017305_1_1701530_1700427